One subsystem of Path2Models BMID000000142058, a genome-scale metabolic model of Sulfolobus islandicus (strain HVE10/4): 14 reactions and 39 genes.
The model assigns no subsystems; reactions are grouped by the KEGG pathway of their KEGG reaction, so a group may be only a fragment of its pathway. Arrows are two-way because the pipeline did not curate directions.

reaction | equation | compartment | EC | gene rule | PMID
acetyl-CoA:acetoacetyl-CoA C-acetyltransferase (thioester-hydrolysing, carboxymethyl-forming) | H(+) + CoA + (3S)-3-hydroxy-3-methylglutaryl-CoA(5-) ⇌ acetoacetyl-CoA(4-) + H2O + acetyl-CoA(4-) | intracellular | 2.3.3.10, 4.1.3.5 | SIH_RS08210 | -
Acetyl-CoA:acetyl-CoA C-acetyltransferase | CoA + acetoacetyl-CoA(4-) ⇌ 2 acetyl-CoA(4-) | intracellular | 2.3.1.16, 2.3.1.9 | SIH_RS00870 or SIH_RS01440 or SIH_RS03275 or SIH_RS03280 or SIH_RS12395 or SIH_RS13665 | -
pyruvate:ferredoxin 2-oxidoreductase (CoA-acetylating) | H(+) + CO(2) + reduced ferredoxin + acetyl-CoA(4-) ⇌ CoA + oxidized ferredoxin + pyruvate | intracellular | 1.2.7.-, 1.2.7.1 | SIH_RS01690 or SIH_RS01695 or SIH_RS01700 or SIH_RS01820 or SIH_RS01825 or SIH_RS01830 or SIH_RS01835 or SIH_RS12990 or SIH_RS12995 or SIH_RS13000 or porB or SIH_RS03055 or SIH_RS03065 or SIH_RS03070 or SIH_RS03075 or SIH_RS05690 or SIH_RS12875 or SIH_RS12880 or SIH_RS13985 | -
pyruvate:pyruvate acetaldehydetransferase (decarboxylating) | H(+) + 2 pyruvate ⇌ CO(2) + 2-acetyllactate | intracellular | 2.2.1.6, 4.1.3.18 | SIH_RS02145 or SIH_RS08030 or SIH_RS10990 | -
4-aminobutyrate transaminase (pyruvate dependent) | 4-oxobutanoate + L-alanine zwitterion ⇌ 4-aminobutanoate + pyruvate | intracellular | 2.6.1.-, 2.6.1.96 | SIH_RS10985 | -
4-aminobutanoate:2-oxoglutarate aminotransferase | 4-oxobutanoate + L-glutamate ⇌ 4-aminobutanoate + 2-oxoglutarate | intracellular | 2.6.1.19 | SIH_RS10985 | -
Acetyl-CoA:formate C-acetyltransferase | CoA + pyruvate ⇌ acetyl-CoA(4-) + formate | intracellular | 1.97.1.4, 2.3.1.54 | SIH_RS01690 or SIH_RS01695 or SIH_RS01700 or SIH_RS01820 or SIH_RS01825 or SIH_RS01830 or SIH_RS01835 or SIH_RS03055 or SIH_RS03065 or SIH_RS03070 or SIH_RS03075 or SIH_RS05690 or SIH_RS12875 or SIH_RS12880 or SIH_RS12990 or SIH_RS12995 or SIH_RS13000 or porB or SIH_RS13985 | -
(E)-Glutaconate CoA-transferase | H(+) + 2-hydroxyglutarate(2-) + acetyl-CoA(4-) ⇌ acetate + 2-Hydroxyglutaryl-CoA | intracellular | 2.8.3.12 | SIH_RS05865 or SIH_RS05870 | -
(S)-3-Hydroxybutanoyl-CoA:NADP+ oxidoreductase | H(+) + acetoacetyl-CoA(4-) + NADPH ⇌ (S)-3-hydroxybutanoyl-CoA(4-) + NADP(+) | intracellular | 1.1.1.157, 1.1.1.35 | SIH_RS11990 or SIH_RS12405 or SIH_RS01510 | -
(S)-3-Hydroxybutanoyl-CoA hydro-lyase | H2O + crotonoyl-CoA(4-) ⇌ (S)-3-hydroxybutanoyl-CoA(4-) | intracellular | 4.2.1.-, 4.2.1.116, 4.2.1.17, 4.2.1.55 | SIH_RS01510 | -
(S)-3-Hydroxybutanoyl-CoA:NAD+ oxidoreductase | H(+) + NADH(2-) + acetoacetyl-CoA(4-) ⇌ (S)-3-hydroxybutanoyl-CoA(4-) + NAD(+) | intracellular | 1.1.1.157, 1.1.1.211, 1.1.1.35 | SIH_RS01510 or SIH_RS11990 or SIH_RS12405 | -
Vinylacetyl-CoA delta3-delta2-isomerase | crotonoyl-CoA(4-) ⇌ vinylacetyl-CoA(4-) | intracellular | 5.3.3.3 | SIH_RS13085 | -
4-hydroxybutanoyl-CoA hydro-lyase | H2O + vinylacetyl-CoA(4-) ⇌ 4-hydroxybutyryl-CoA(4-) | intracellular | 4.2.1.120 | SIH_RS13085 | -
Succinate:ubiquinone oxidoreductase | succinate(2-) + Ubiquinone ⇌ Ubiquinol + fumarate(2-) | intracellular | 1.3.5.1 | SIH_RS00775 or SIH_RS00780 or SIH_RS00785 | -

Genes: SIH_RS01690, SIH_RS01695, SIH_RS01700, SIH_RS01820, SIH_RS01825, SIH_RS01830, SIH_RS01835, SIH_RS12990, SIH_RS12995, SIH_RS13000, porB, SIH_RS03055, SIH_RS03065, SIH_RS03070, SIH_RS03075, SIH_RS05690, SIH_RS12875, SIH_RS12880, SIH_RS13985, SIH_RS00870, SIH_RS01440, SIH_RS03275, SIH_RS03280, SIH_RS12395, SIH_RS13665, SIH_RS08210, SIH_RS10985, SIH_RS02145, SIH_RS08030, SIH_RS10990, SIH_RS11990, SIH_RS12405, SIH_RS01510, SIH_RS13085, SIH_RS05865, SIH_RS05870, SIH_RS00775, SIH_RS00780, SIH_RS00785

Subsystem: Butanoate metabolism